Cholesterol metabolism in Streptococcus sanguinis SK678
Subsystem of AGORA2 Streptococcus sanguinis SK678, a genome-scale metabolic model of Streptococcus sanguinis SK678, version 2.01. It holds 5 reactions and 5 genes.

1. Dimethylallyltranstransferase (DMATT), EC 2.5.1.1
   Dimethylallyl diphosphate + Isopentenyl diphosphate -> Geranyl diphosphate + Diphosphate  (cytosol)
   Genes: unknown gene and HMPREF9392_RS07785 and HMPREF9392_RS07785 and (HMPREF9392_RS07020 or HMPREF9392_RS07785)
   Rhea 22411; KEGG R01658; MetaNetX MNXR97512

2. Geranyltranstransferase (GRTT), EC 2.5.1.10
   Geranyl diphosphate + Isopentenyl diphosphate -> Farnesyl diphosphate + Diphosphate  (cytosol)
   Genes: (unknown gene and HMPREF9392_RS07785 and (HMPREF9392_RS07020 or HMPREF9392_RS07785) and HMPREF9392_RS07785) or (HMPREF9392_RS07020 or HMPREF9392_RS07785)
   Rhea 19364; KEGG R02003; MetaNetX MNXR99634

3. Farnesyltranstransferase (FRTT), EC 2.5.1.29
   Farnesyl diphosphate + Isopentenyl diphosphate -> 2-trans,6-trans,10-trans-geranylgeranyl diphosphate(3-) + Diphosphate  (cytosol)
   Genes: HMPREF9392_RS07785
   MetaNetX MNXR55435

4. Farnesyltranstransferase (Trans, Trans, Cis-Geranylgeranyl Diphosphate-Generating) (FT), EC 2.5.1.-
   Farnesyl diphosphate + Isopentenyl diphosphate -> Diphosphate + trans,trans,cis-Geranylgeranyl diphosphate  (cytosol)
   Genes: HMPREF9392_RS08825
   MetaNetX MNXR99666

5. Squalene epoxidase (nad[c]) (SQLE)
   proton + Nicotinamide adenine dinucleotide - reduced + O2 + squalene -> (S)-2,3-epoxysqualene + Water + Nicotinamide adenine dinucleotide  (cytosol)
   Genes: WP_002902648.1 or WP_002903497.1
   MetaNetX MNXR4898

Genes: HMPREF9392_RS07785, HMPREF9392_RS07020, HMPREF9392_RS08825, WP_002902648.1, WP_002903497.1